Path2Models BMID000000140778: Fatty acid elongation
Organism: Treponema pallidum subsp. pertenue (strain Gauthier)
1 reaction and 1 gene.
The model assigns no subsystems; reactions are grouped by the KEGG pathway of their KEGG reaction, so a group may be only a fragment of its pathway. Arrows are two-way because the pipeline did not curate directions.

1. Palmitoyl-CoA hydrolase, EC 3.1.2.2, 3.1.2.22
   H2O + palmitoyl-CoA <-> H(+) + palmitate + CoA  (intracellular)
   Genes: TPEGAU_0145